# Biosynthesis of cofactors - Rosa chinensis (China rose) (part 1 of 2)
KEGG pathway rcn01240
Organism: Rosa chinensis (China rose) (Eukaryotes > Plants > Eudicots > Rose family)
Projected from a reference pathway through KEGG orthologs, so not all of it need apply to this organism.
Class: Pathway map

Heme biosynthesis, plants and bacteria, glutamate => heme (module M00121, complete in this genome):
1) L-Glutamate => L-Glutamyl-tRNA(Glu). tRNA(Glu) + L-Glutamate + ATP <=> L-Glutamyl-tRNA(Glu) + Diphosphate + AMP (R05578, EC 6.1.1.17). Catalysed by glutamyl-tRNA synthetase: 112174439, 112192231.
2) L-Glutamyl-tRNA(Glu) => (S)-4-Amino-5-oxopentanoate. L-Glutamyl-tRNA(Glu) + NADPH + H+ <=> (S)-4-Amino-5-oxopentanoate + tRNA(Glu) + NADP+ (R04109, EC 1.2.1.70). Catalysed by glutamyl-tRNA reductase: 112172337, 112177100.
3) (S)-4-Amino-5-oxopentanoate => 5-Aminolevulinate. 5-Aminolevulinate <=> (S)-4-Amino-5-oxopentanoate (R02272, EC 5.4.3.8). Catalysed by glutamate-1-semialdehyde 2,1-aminomutase: 112177261.
4) 5-Aminolevulinate => Porphobilinogen. 2 5-Aminolevulinate <=> Porphobilinogen + 2 H2O (R00036, EC 4.2.1.24). Catalysed by porphobilinogen synthase: 112170423.
5) Porphobilinogen => Hydroxymethylbilane. 4 Porphobilinogen + H2O <=> Hydroxymethylbilane + 4 Ammonia (R00084, EC 2.5.1.61). Catalysed by hydroxymethylbilane synthase: 112186031, 112197639.
6) Hydroxymethylbilane => Uroporphyrinogen III. Hydroxymethylbilane <=> Uroporphyrinogen III + H2O (R03165, EC 4.2.1.75). Catalysed by uroporphyrinogen-III synthase: 112168768.
7) Uroporphyrinogen III => Coproporphyrinogen III. Uroporphyrinogen III <=> Coproporphyrinogen III + 4 CO2 (R03197, EC 4.1.1.37). Catalysed by uroporphyrinogen decarboxylase: 112168103, 112183118.
8) Coproporphyrinogen III => Protoporphyrinogen IX. Coproporphyrinogen III + Oxygen <=> Protoporphyrinogen IX + 2 CO2 + 2 H2O (R03220, EC 1.3.3.3). Catalysed by coproporphyrinogen III oxidase: 112190033.
9) Protoporphyrinogen IX => Protoporphyrin. Protoporphyrinogen IX + 3 Oxygen <=> Protoporphyrin + 3 Hydrogen peroxide (R03222, EC 1.3.3.4). Catalysed by protoporphyrinogen/coproporphyrinogen III oxidase: 112187205, 112193387.
10) Protoporphyrin => Heme. Protoporphyrin + Fe2+ <=> Heme + 2 H+ (R00310, EC 4.98.1.1). Catalysed by protoporphyrin/coproporphyrin ferrochelatase: 112170715, 112173143, 112194964.

Phylloquinone biosynthesis, chorismate (+ phytyl-PP) => phylloquinol (module M00932, complete in this genome):
1) Chorismate <=> Isochorismate (R01717, EC 5.4.4.2). Catalysed by menaquinone-specific isochorismate synthase: 112178629; isochorismate synthase / 2-succinyl-5-enolpyruvyl-6-hydroxy-3-cyclohexene-1-carboxylate synthase / 2-succinyl-6-hydroxy-2,4-cyclohexadiene-1-carboxylate synthase / o-succinylbenzoate synthase: 112197898.
2) Isochorismate => 2-Succinyl-5-enolpyruvyl-6-hydroxy-3-cyclohexene-1-carboxylate. Isochorismate + 2-Oxoglutarate <=> 2-Succinyl-5-enolpyruvyl-6-hydroxy-3-cyclohexene-1-carboxylate + CO2 (R08165, EC 2.2.1.9). Catalysed by isochorismate synthase / 2-succinyl-5-enolpyruvyl-6-hydroxy-3-cyclohexene-1-carboxylate synthase / 2-succinyl-6-hydroxy-2,4-cyclohexadiene-1-carboxylate synthase / o-succinylbenzoate synthase: 112197898.
3) 2-Succinyl-5-enolpyruvyl-6-hydroxy-3-cyclohexene-1-carboxylate => (1R,6R)-6-Hydroxy-2-succinylcyclohexa-2,4-diene-1-carboxylate. 2-Succinyl-5-enolpyruvyl-6-hydroxy-3-cyclohexene-1-carboxylate <=> (1R,6R)-6-Hydroxy-2-succinylcyclohexa-2,4-diene-1-carboxylate + Pyruvate (R08166, EC 4.2.99.20). Catalysed by isochorismate synthase / 2-succinyl-5-enolpyruvyl-6-hydroxy-3-cyclohexene-1-carboxylate synthase / 2-succinyl-6-hydroxy-2,4-cyclohexadiene-1-carboxylate synthase / o-succinylbenzoate synthase: 112197898.
4) (1R,6R)-6-Hydroxy-2-succinylcyclohexa-2,4-diene-1-carboxylate => 2-Succinylbenzoate. 2-Succinylbenzoate + H2O <=> (1R,6R)-6-Hydroxy-2-succinylcyclohexa-2,4-diene-1-carboxylate (R04031, EC 4.2.1.113). Catalysed by isochorismate synthase / 2-succinyl-5-enolpyruvyl-6-hydroxy-3-cyclohexene-1-carboxylate synthase / 2-succinyl-6-hydroxy-2,4-cyclohexadiene-1-carboxylate synthase / o-succinylbenzoate synthase: 112197898.
5) 2-Succinylbenzoate => 2-Succinylbenzoyl-CoA. ATP + 2-Succinylbenzoate + CoA <=> AMP + Diphosphate + 2-Succinylbenzoyl-CoA (R04030, EC 6.2.1.26). Catalysed by o-succinylbenzoate---CoA ligase: 112166656.
6) 2-Succinylbenzoyl-CoA => 1,4-Dihydroxy-2-naphthoyl-CoA. 2-Succinylbenzoyl-CoA <=> 1,4-Dihydroxy-2-naphthoyl-CoA + H2O (R07263, EC 4.1.3.36). Catalysed by naphthoate synthase: 112196285.
7) 1,4-Dihydroxy-2-naphthoyl-CoA => 1,4-Dihydroxy-2-naphthoate. 1,4-Dihydroxy-2-naphthoyl-CoA + H2O <=> 1,4-Dihydroxy-2-naphthoate + CoA (R07262, EC 3.1.2.28). Catalysed by 1,4-dihydroxy-2-naphthoyl-CoA hydrolase: 112195875, 112197384.
8) 1,4-Dihydroxy-2-naphthoate => 2-Carboxy-1,4-naphthoquinone. Reaction R12254. No gene is listed for this step.
9) 2-Carboxy-1,4-naphthoquinone + Phytyl diphosphate => 2-Phytyl-1,4-naphthoquinone. Phytyl diphosphate + 2-Carboxy-1,4-naphthoquinone <=> 2-Phytyl-1,4-naphthoquinone + Diphosphate + CO2 (R12255, EC 2.5.1.130). Catalysed by 2-carboxy-1,4-naphthoquinone phytyltransferase: 112188695.
10) 2-Phytyl-1,4-naphthoquinone => Demethylphylloquinol. 2-Phytyl-1,4-naphthoquinone + NADPH + H+ <=> Demethylphylloquinol + NADP+ (R11061, EC 1.6.5.12). Catalysed by demethylphylloquinone reductase: 112176025.
11) Demethylphylloquinol => Phylloquinol. Demethylphylloquinol + S-Adenosyl-L-methionine <=> Phylloquinol + S-Adenosyl-L-homocysteine (R04994, EC 2.1.1.329). Catalysed by demethylphylloquinol methyltransferase: 112197869.

Riboflavin biosynthesis, plants and bacteria, GTP => riboflavin/FMN/FAD (module M00125, complete in this genome):
1) GTP => 2,5-Diamino-6-(5-phospho-D-ribosylamino)pyrimidin-4(3H)-one. GTP + 4 H2O <=> Formate + 2,5-Diamino-6-(5-phospho-D-ribosylamino)pyrimidin-4(3H)-one + 2 Orthophosphate (R00425, EC 3.5.4.25). Catalysed by 3,4-dihydroxy 2-butanone 4-phosphate synthase / GTP cyclohydrolase II: 112166309, 112186149.
2) 2,5-Diamino-6-(5-phospho-D-ribosylamino)pyrimidin-4(3H)-one => 5-Amino-6-(5'-phosphoribosylamino)uracil. 2,5-Diamino-6-(5-phospho-D-ribosylamino)pyrimidin-4(3H)-one + H2O <=> 5-Amino-6-(5'-phosphoribosylamino)uracil + Ammonia (R03459, EC 3.5.4.26). Catalysed by diaminohydroxyphosphoribosylaminopyrimidine deaminase / 5-amino-6-(5-phosphoribosylamino)uracil reductase: 112183772, 112192182, 112197643.
3) 5-Amino-6-(5'-phosphoribosylamino)uracil => 5-Amino-6-(5'-phospho-D-ribitylamino)uracil. 5-Amino-6-(5'-phospho-D-ribitylamino)uracil + NADP+ <=> 5-Amino-6-(5'-phosphoribosylamino)uracil + NADPH + H+ (R03458, EC 1.1.1.193). Catalysed by diaminohydroxyphosphoribosylaminopyrimidine deaminase / 5-amino-6-(5-phosphoribosylamino)uracil reductase: 112183772, 112192182, 112197643.
4) 5-Amino-6-(5'-phospho-D-ribitylamino)uracil => 5-Amino-6-(1-D-ribitylamino)uracil. 5-Amino-6-(5'-phospho-D-ribitylamino)uracil + H2O <=> 5-Amino-6-(1-D-ribitylamino)uracil + Orthophosphate (R07280, EC 3.1.3.104). Catalysed by FMN hydrolase / 5-amino-6-(5-phospho-D-ribitylamino)uracil phosphatase: 112194817; 5-amino-6-(5-phospho-D-ribitylamino)uracil phosphatase: 112176987.
5) New starting compound: D-Ribulose 5-phosphate => L-3,4-Dihydroxybutan-2-one 4-phosphate. D-Ribulose 5-phosphate <=> L-3,4-Dihydroxybutan-2-one 4-phosphate + Formate (R07281, EC 4.1.99.12). Catalysed by 3,4-dihydroxy 2-butanone 4-phosphate synthase / GTP cyclohydrolase II: 112166309, 112186149.
6) 5-Amino-6-(1-D-ribitylamino)uracil + L-3,4-Dihydroxybutan-2-one 4-phosphate => 6,7-Dimethyl-8-(D-ribityl)lumazine. 5-Amino-6-(1-D-ribitylamino)uracil + L-3,4-Dihydroxybutan-2-one 4-phosphate <=> 6,7-Dimethyl-8-(D-ribityl)lumazine + 2 H2O + Orthophosphate (R04457, EC 2.5.1.78). Catalysed by 6,7-dimethyl-8-ribityllumazine synthase: 112175235, 112180023, 112190456.
7) 6,7-Dimethyl-8-(D-ribityl)lumazine => Riboflavin. 2 6,7-Dimethyl-8-(D-ribityl)lumazine <=> Riboflavin + 5-Amino-6-(1-D-ribitylamino)uracil (R00066, EC 2.5.1.9). Catalysed by riboflavin synthase: 112180374.
8) Riboflavin => FMN. ATP + Riboflavin <=> ADP + FMN (R00549, EC 2.7.1.26). Catalysed by riboflavin kinase / FMN hydrolase: 112164924, 112164925, 112187335.
9) FMN => FAD. ATP + FMN <=> Diphosphate + FAD (R00161, EC 2.7.7.2). Catalysed by FAD synthetase: 112200196.

Ascorbate biosynthesis, plants, fructose-6P => ascorbate (module M00114, complete in this genome):
1) D-Fructose 6-phosphate => D-Mannose 6-phosphate. D-Mannose 6-phosphate <=> D-Fructose 6-phosphate (R00772, EC 5.3.1.8). Catalysed by mannose-6-phosphate isomerase: 112180161, 112195923, 112197551.
2) D-Mannose 6-phosphate <=> D-Mannose 1-phosphate (R01818, EC 5.4.2.8). Catalysed by phosphomannomutase: 112170159, 112183009.
3) D-Mannose 1-phosphate => GDP-mannose. GTP + D-Mannose 1-phosphate <=> Diphosphate + GDP-mannose (R00885, EC 2.7.7.13). Catalysed by mannose-1-phosphate guanylyltransferase: 112181004, 112182839, 112184197.
4) GDP-mannose <=> GDP-L-galactose (R00889, EC 5.1.3.18). Catalysed by GDP-D-mannose 3', 5'-epimerase: 112193348, 112197732.
5) GDP-L-galactose => beta-L-Galactose 1-phosphate. GDP-L-galactose + D-Mannose 1-phosphate <=> beta-L-Galactose 1-phosphate + GDP-mannose (R07678, EC 2.7.7.69). Catalysed by GDP-L-galactose phosphorylase: 112167903, 112180559, 112201755.
6) beta-L-Galactose 1-phosphate => L-Galactose. beta-L-Galactose 1-phosphate + H2O <=> L-Galactose + Orthophosphate (R07674, EC 3.1.3.93). Catalysed by inositol-phosphate phosphatase / L-galactose 1-phosphate phosphatase: 112167446, 112172659.
7) L-Galactose => L-Galactono-1,4-lactone. L-Galactose + NAD+ <=> L-Galactono-1,4-lactone + NADH + H+ (R07675, EC 1.1.1.316). Catalysed by L-galactose dehydrogenase: 112173603.
8) L-Galactono-1,4-lactone => Ascorbate. L-Galactono-1,4-lactone + 2 Ferricytochrome c <=> Ascorbate + 2 Ferrocytochrome c + 2 H+ (R00640, EC 1.3.2.3). Catalysed by L-galactono-1,4-lactone dehydrogenase: 112187885.

Tetrahydrofolate biosynthesis, GTP => THF (module M00126, complete in this genome):
1) GTP => Formamidopyrimidine nucleoside triphosphate. GTP + H2O <=> Formamidopyrimidine nucleoside triphosphate (R00428, EC 3.5.4.16). Catalysed by GTP cyclohydrolase IA: 112169572.
2) Formamidopyrimidine nucleoside triphosphate => 2,5-Diaminopyrimidine nucleoside triphosphate. Formamidopyrimidine nucleoside triphosphate + H2O <=> 2,5-Diaminopyrimidine nucleoside triphosphate + Formate (R05046, EC 3.5.4.16). Catalysed by GTP cyclohydrolase IA: 112169572.
3) 2,5-Diaminopyrimidine nucleoside triphosphate <=> 2,5-Diamino-6-(5'-triphosphoryl-3',4'-trihydroxy-2'-oxopentyl)-amino-4-oxopyrimidine (R05048, EC 3.5.4.16). Catalysed by GTP cyclohydrolase IA: 112169572.
4) 2,5-Diamino-6-(5'-triphosphoryl-3',4'-trihydroxy-2'-oxopentyl)-amino-4-oxopyrimidine => 7,8-Dihydroneopterin 3'-triphosphate. 7,8-Dihydroneopterin 3'-triphosphate + H2O <=> 2,5-Diamino-6-(5'-triphosphoryl-3',4'-trihydroxy-2'-oxopentyl)-amino-4-oxopyrimidine (R04639, EC 3.5.4.16). Catalysed by GTP cyclohydrolase IA: 112169572.
5) 7,8-Dihydroneopterin 3'-triphosphate => Dihydroneopterin phosphate. Reaction R04638. No gene is listed for this step.
6) Dihydroneopterin phosphate => 7,8-Dihydroneopterin. Reaction R04621. No gene is listed for this step.
- Alternative to steps 5-6: 7,8-Dihydroneopterin 3'-triphosphate => 7,8-Dihydroneopterin. 7,8-Dihydroneopterin 3'-triphosphate + 3 H2O <=> 7,8-Dihydroneopterin + 3 Orthophosphate (R04620, EC 3.1.3.1). Catalysed by alkaline phosphatase D: 112178867.
7) 7,8-Dihydroneopterin => 6-(Hydroxymethyl)-7,8-dihydropterin. 7,8-Dihydroneopterin <=> Glycolaldehyde + 6-(Hydroxymethyl)-7,8-dihydropterin (R03504, EC 4.1.2.25). Catalysed by 7,8-dihydroneopterin aldolase/epimerase/oxygenase: 112191582.
8) 6-(Hydroxymethyl)-7,8-dihydropterin => 6-Hydroxymethyl-7,8-dihydropterin diphosphate. ATP + 6-(Hydroxymethyl)-7,8-dihydropterin <=> AMP + 6-Hydroxymethyl-7,8-dihydropterin diphosphate (R03503, EC 2.7.6.3). Catalysed by 2-amino-4-hydroxy-6-hydroxymethyldihydropteridine diphosphokinase / dihydropteroate synthase: 112176319.
9) From the product of step 7: 6-(Hydroxymethyl)-7,8-dihydropterin => Dihydropteroate. 6-(Hydroxymethyl)-7,8-dihydropterin + 4-Aminobenzoate <=> Dihydropteroate + H2O (R03066, EC 2.5.1.15). Catalysed by 2-amino-4-hydroxy-6-hydroxymethyldihydropteridine diphosphokinase / dihydropteroate synthase: 112176319.
10) From the product of step 8: 6-Hydroxymethyl-7,8-dihydropterin diphosphate => Dihydropteroate. 6-Hydroxymethyl-7,8-dihydropterin diphosphate + 4-Aminobenzoate <=> Diphosphate + Dihydropteroate (R03067, EC 2.5.1.15). Catalysed by 2-amino-4-hydroxy-6-hydroxymethyldihydropteridine diphosphokinase / dihydropteroate synthase: 112176319.
11) Dihydropteroate => Dihydrofolate. ATP + Dihydropteroate + L-Glutamate <=> ADP + Orthophosphate + Dihydrofolate (R02237, EC 6.3.2.12, 6.3.2.17). Catalysed by folylpolyglutamate synthase: 112182842, 112194857; dihydrofolate synthase: 112182636.
12) Dihydrofolate <=> Tetrahydrofolate. Tetrahydrofolate + NAD+ <=> Dihydrofolate + NADH + H+ (R00936, EC 1.5.1.3). Catalysed by dihydrofolate reductase / thymidylate synthase: 112173264. Alternatively: Tetrahydrofolate + NADP+ <=> Dihydrofolate + NADPH + H+ (R00939, EC 1.5.1.3). Catalysed by dihydrofolate reductase / thymidylate synthase: 112173264.

Tocopherol/tocotorienol biosynthesis, homogentisate + phytyl/geranylgeranyl-PP => tocopherol/tocotorienol (module M00112, complete in this genome):
1) Phytyl diphosphate + Homogentisate => 2-Methyl-6-phytylquinol. Phytyl diphosphate + Homogentisate <=> 2-Methyl-6-phytylquinol + Diphosphate + CO2 (R07500, EC 2.5.1.115). Catalysed by homogentisate phytyltransferase / homogentisate geranylgeranyltransferase: 112174207, 112198516.
2) 2-Methyl-6-phytylquinol => 2,3-Dimethyl-5-phytylquinol. 2-Methyl-6-phytylquinol + S-Adenosyl-L-methionine <=> 2,3-Dimethyl-5-phytylquinol + S-Adenosyl-L-homocysteine (R07501, EC 2.1.1.295). Catalysed by MPBQ/MSBQ methyltransferase: 112168757, 112196927, 112200119.
3) 2,3-Dimethyl-5-phytylquinol <=> gamma-Tocopherol (R07502, EC 5.5.1.24). Catalysed by tocopherol cyclase: 112173193.
4) gamma-Tocopherol => alpha-Tocopherol. S-Adenosyl-L-methionine + gamma-Tocopherol <=> S-Adenosyl-L-homocysteine + alpha-Tocopherol (R07236, EC 2.1.1.95). Catalysed by tocopherol O-methyltransferase: 112192792.
5) From the product of step 1: 2-Methyl-6-phytylquinol <=> delta-Tocopherol (R07503, EC 5.5.1.24). Catalysed by tocopherol cyclase: 112173193.
6) delta-Tocopherol => beta-Tocopherol. delta-Tocopherol + S-Adenosyl-L-methionine <=> beta-Tocopherol + S-Adenosyl-L-homocysteine (R07504, EC 2.1.1.95). Catalysed by tocopherol O-methyltransferase: 112192792.
7) From the substrate of step 1: Geranylgeranyl diphosphate + Homogentisate => 6-Geranylgeranyl-2-methylbenzene-1,4-diol. Geranylgeranyl diphosphate + Homogentisate <=> Diphosphate + 6-Geranylgeranyl-2-methylbenzene-1,4-diol + CO2 (R10708, EC 2.5.1.116). Catalysed by homogentisate phytyltransferase / homogentisate geranylgeranyltransferase: 112174207, 112198516.
8) 6-Geranylgeranyl-2-methylbenzene-1,4-diol => 6-Geranylgeranyl-2,3-dimethylbenzene-1,4-diol. S-Adenosyl-L-methionine + 6-Geranylgeranyl-2-methylbenzene-1,4-diol <=> S-Adenosyl-L-homocysteine + 6-Geranylgeranyl-2,3-dimethylbenzene-1,4-diol (R10710, EC 2.1.1.295). Catalysed by MPBQ/MSBQ methyltransferase: 112168757, 112196927, 112200119.
9) 6-Geranylgeranyl-2,3-dimethylbenzene-1,4-diol => gamma-Tocotrienol. gamma-Tocotrienol <=> 6-Geranylgeranyl-2,3-dimethylbenzene-1,4-diol (R10624, EC 5.5.1.24). Catalysed by tocopherol cyclase: 112173193.
10) gamma-Tocotrienol => alpha-Tocotrienol. S-Adenosyl-L-methionine + gamma-Tocotrienol <=> S-Adenosyl-L-homocysteine + alpha-Tocotrienol (R10491, EC 2.1.1.95). Catalysed by tocopherol O-methyltransferase: 112192792.
11) From the product of step 7: 6-Geranylgeranyl-2-methylbenzene-1,4-diol => delta-Tocotrienol. delta-Tocotrienol <=> 6-Geranylgeranyl-2-methylbenzene-1,4-diol (R10623, EC 5.5.1.24). Catalysed by tocopherol cyclase: 112173193.
12) delta-Tocotrienol => beta-Tocotrienol. S-Adenosyl-L-methionine + delta-Tocotrienol <=> S-Adenosyl-L-homocysteine + beta-Tocotrienol (R10492, EC 2.1.1.95). Catalysed by tocopherol O-methyltransferase: 112192792.

Thiamine biosynthesis, plants, AIR (+ NAD+) => TMP/thiamine/TPP (module M00897, complete in this genome):
1) Glycine + NAD+ => ADP-5-ethyl-4-methylthiazole-2-carboxylate. NAD+ + Glycine + [Protein]-L-cysteine <=> ADP-5-ethyl-4-methylthiazole-2-carboxylate + Nicotinamide + [Protein]-dehydroalanine + 3 H2O (R10685, EC 2.4.2.60). Catalysed by cysteine-dependent adenosine diphosphate thiazole synthase: 112168087, 112201505, 112201899.
2) ADP-5-ethyl-4-methylthiazole-2-carboxylate => 2-(2-Carboxy-4-methylthiazol-5-yl)ethyl phosphate. Reaction R10711. No gene is listed for this step.
3) New starting compound: Aminoimidazole ribotide => 4-Amino-2-methyl-5-(phosphooxymethyl)pyrimidine. Aminoimidazole ribotide + S-Adenosyl-L-methionine <=> 4-Amino-2-methyl-5-(phosphooxymethyl)pyrimidine + 5'-Deoxyadenosine + L-Methionine + Formate + CO (R03472, EC 4.1.99.17). Catalysed by phosphomethylpyrimidine synthase: 112164049, 112166578.
4) 4-Amino-2-methyl-5-(phosphooxymethyl)pyrimidine => 4-Amino-5-hydroxymethyl-2-methylpyrimidine diphosphate. ATP + 4-Amino-2-methyl-5-(phosphooxymethyl)pyrimidine <=> ADP + 4-Amino-5-hydroxymethyl-2-methylpyrimidine diphosphate (R04509, EC 2.7.4.7). Catalysed by hydroxymethylpyrimidine kinase / phosphomethylpyrimidine kinase / thiamine-phosphate diphosphorylase: 112179911.
5) 4-Amino-5-hydroxymethyl-2-methylpyrimidine diphosphate + 2-(2-Carboxy-4-methylthiazol-5-yl)ethyl phosphate => Thiamin monophosphate. 4-Amino-5-hydroxymethyl-2-methylpyrimidine diphosphate + 2-(2-Carboxy-4-methylthiazol-5-yl)ethyl phosphate <=> Thiamin monophosphate + Diphosphate + CO2 (R10712, EC 2.5.1.3). Catalysed by hydroxymethylpyrimidine kinase / phosphomethylpyrimidine kinase / thiamine-phosphate diphosphorylase: 112179911.
6) Thiamin monophosphate => Thiamine. Thiamin monophosphate + H2O <=> Thiamine + Orthophosphate (R02135, EC 3.1.3.100). Catalysed by thiamine phosphate phosphatase / amino-HMP aminohydrolase: 112172792, 112193232, 112201606.
7) Thiamine => Thiamin diphosphate. ATP + Thiamine <=> AMP + Thiamin diphosphate (R00619, EC 2.7.6.2). Catalysed by thiamine pyrophosphokinase: 112172219.

Pyrimidine ribonucleotide biosynthesis, UMP => UDP/UTP,CDP/CTP (module M00052, complete in this genome):
1) UMP <=> UDP. ATP + UMP <=> ADP + UDP (R00158, EC 2.7.4.14, 2.7.4.22). Catalysed by uridylate kinase: 112185078; UMP-CMP kinase: 112174058, 112176633, 112193204.
2) UDP <=> UTP. ATP + UDP <=> ADP + UTP (R00156, EC 2.7.4.6). Catalysed by nucleoside-diphosphate kinase: 112174856, 112177837, 112180953.
3) UTP => CTP. ATP + UTP + Ammonia <=> ADP + Orthophosphate + CTP (R00571, EC 6.3.4.2). Catalysed by CTP synthase: 112165358, 112166026, 112179173. Alternatively: ATP + UTP + L-Glutamine + H2O <=> ADP + Orthophosphate + CTP + L-Glutamate (R00573, EC 6.3.4.2). Catalysed by CTP synthase: 112165358, 112166026, 112179173.
4) CTP <=> CDP. ATP + CDP <=> ADP + CTP (R00570, EC 2.7.4.6). Catalysed by nucleoside-diphosphate kinase: 112174856, 112177837, 112180953.

NAD biosynthesis, aspartate => quinolinate => NAD (module M00115, complete in this genome):
1) L-Aspartate => Iminoaspartate. L-Aspartate + Oxygen <=> Iminoaspartate + Hydrogen peroxide (R00481, EC 1.4.3.16). Catalysed by L-aspartate oxidase: 112188484.
2) Iminoaspartate => Quinolinate. Quinolinate + 2 H2O + Orthophosphate <=> Iminoaspartate + Glycerone phosphate (R04292, EC 2.5.1.72). Catalysed by quinolinate synthase: 112175287.
3) Quinolinate => Nicotinate D-ribonucleotide. Nicotinate D-ribonucleotide + Diphosphate + CO2 <=> Quinolinate + 5-Phospho-alpha-D-ribose 1-diphosphate (R03348, EC 2.4.2.19). Catalysed by nicotinate-nucleotide pyrophosphorylase (carboxylating): 112200992.
4) Nicotinate D-ribonucleotide => Deamino-NAD+. ATP + Nicotinate D-ribonucleotide <=> Diphosphate + Deamino-NAD+ (R03005, EC 2.7.7.1, 2.7.7.18). Catalysed by nicotinamide mononucleotide adenylyltransferase: 112166730, 112176463.
5) Deamino-NAD+ => NAD+. ATP + Deamino-NAD+ + L-Glutamine + H2O <=> AMP + Diphosphate + NAD+ + L-Glutamate (R00257, EC 6.3.5.1). Catalysed by NAD+ synthase (glutamine-hydrolysing): 112180949.

Coenzyme A biosynthesis, pantothenate => CoA (module M00120, complete in this genome):
1) Pantothenate => D-4'-Phosphopantothenate. ATP + Pantothenate <=> ADP + D-4'-Phosphopantothenate (R03018, EC 2.7.1.33). Catalysed by type II pantothenate kinase: 112197609.
2) D-4'-Phosphopantothenate => (R)-4'-Phosphopantothenoyl-L-cysteine. ATP + D-4'-Phosphopantothenate + L-Cysteine <=> AMP + Diphosphate + (R)-4'-Phosphopantothenoyl-L-cysteine (R04230, EC 6.3.2.51). Catalysed by phosphopantothenate---cysteine ligase (ATP): 112180118, 112195869, 112195879.
3) (R)-4'-Phosphopantothenoyl-L-cysteine => Pantetheine 4'-phosphate. (R)-4'-Phosphopantothenoyl-L-cysteine <=> Pantetheine 4'-phosphate + CO2 (R03269, EC 4.1.1.36). Catalysed by phosphopantothenoylcysteine decarboxylase: 112175164, 112194831.
4) Pantetheine 4'-phosphate => Dephospho-CoA. ATP + Pantetheine 4'-phosphate <=> Diphosphate + Dephospho-CoA (R03035, EC 2.7.7.3). Catalysed by pantetheine-phosphate adenylyltransferase: 112201536.
5) Dephospho-CoA => CoA. ATP + Dephospho-CoA <=> ADP + CoA (R00130, EC 2.7.1.24). Catalysed by dephospho-CoA kinase: 112164926, 112173390.

Biotin biosynthesis, pimeloyl-ACP/CoA => biotin (module M00123, complete in this genome):
1) Pimeloyl-[acyl-carrier protein] => 8-Amino-7-oxononanoate. Pimeloyl-[acyl-carrier protein] + L-Alanine <=> 8-Amino-7-oxononanoate + Acyl-carrier protein + CO2 (R10124, EC 2.3.1.47). Catalysed by 8-amino-7-oxononanoate synthase: 112176189.
2) New starting compound: Pimeloyl-CoA => 8-Amino-7-oxononanoate. Pimeloyl-CoA + L-Alanine <=> 8-Amino-7-oxononanoate + CoA + CO2 (R03210, EC 2.3.1.47). Catalysed by 8-amino-7-oxononanoate synthase: 112176189.
3) 8-Amino-7-oxononanoate => 7,8-Diaminononanoate. S-Adenosyl-L-methionine + 8-Amino-7-oxononanoate <=> S-Adenosyl-4-methylthio-2-oxobutanoate + 7,8-Diaminononanoate (R03231, EC 2.6.1.62). Catalysed by bifunctional dethiobiotin synthetase / spermidine---8-amino-7-oxononanoate transaminase: 112200682.
4) 7,8-Diaminononanoate => Dethiobiotin. ATP + 7,8-Diaminononanoate + CO2 <=> ADP + Orthophosphate + Dethiobiotin (R03182, EC 6.3.3.3). Catalysed by bifunctional dethiobiotin synthetase / spermidine---8-amino-7-oxononanoate transaminase: 112200682.
5) Dethiobiotin => Biotin. Dethiobiotin + Sulfur donor + 2 S-Adenosyl-L-methionine + 2 e- + 2 H+ <=> Biotin + 2 L-Methionine + 2 5'-Deoxyadenosine (R01078, EC 2.8.1.6). Catalysed by biotin synthase: 112201106.

Molybdenum cofactor biosynthesis, GTP => molybdenum cofactor (module M00880, complete in this genome):
1) GTP => (8S)-3',8-Cyclo-7,8-dihydroguanosine 5'-triphosphate. GTP + S-Adenosyl-L-methionine + Reduced acceptor <=> (8S)-3',8-Cyclo-7,8-dihydroguanosine 5'-triphosphate + 5'-Deoxyadenosine + L-Methionine + Acceptor (R09394, EC 4.1.99.22). Catalysed by GTP 3',8-cyclase: 112196516.
2) (8S)-3',8-Cyclo-7,8-dihydroguanosine 5'-triphosphate => Precursor Z. (8S)-3',8-Cyclo-7,8-dihydroguanosine 5'-triphosphate + H2O <=> Precursor Z + Diphosphate (R11372, EC 4.6.1.17). Catalysed by cyclic pyranopterin monophosphate synthase: 112182022.
3) Precursor Z => Molybdopterin. Precursor Z + 2 Thiocarboxy-[sulfur-carrier protein] <=> Molybdopterin + 2 Sulfur-carrier protein (R09395, EC 2.8.1.12). Catalysed by molybdopterin synthase catalytic subunit: 112188691.
4) Molybdopterin => Adenylated molybdopterin. ATP + Molybdopterin <=> Diphosphate + Adenylated molybdopterin (R09726, EC 2.7.7.75). Catalysed by gephyrin: 112166791.
5) Adenylated molybdopterin => Molybdoenzyme molybdenum cofactor. Adenylated molybdopterin + Molybdate <=> Molybdoenzyme molybdenum cofactor + AMP + H2O (R09735, EC 2.10.1.1). Catalysed by gephyrin: 112166791.

Adenine ribonucleotide biosynthesis, IMP => ADP,ATP (module M00049, complete in this genome):
1) IMP => N6-(1,2-Dicarboxyethyl)-AMP. GTP + IMP + L-Aspartate <=> GDP + Orthophosphate + N6-(1,2-Dicarboxyethyl)-AMP (R01135, EC 6.3.4.4). Catalysed by adenylosuccinate synthase: 112176165, 112177264.
2) N6-(1,2-Dicarboxyethyl)-AMP => AMP. N6-(1,2-Dicarboxyethyl)-AMP <=> Fumarate + AMP (R01083, EC 4.3.2.2). Catalysed by adenylosuccinate lyase: 112177309, 112180345.
3) AMP => ADP. ATP + AMP <=> 2 ADP (R00127, EC 2.7.4.3). Catalysed by adenylate kinase: 112177099, 112178746, 112179761, 112182502, 112184884, 112187029, 112192620, 112202878; adenylate kinase: 112175226.
4) ADP => ATP. ATP + NDP <=> ADP + Nucleoside triphosphate (R00331, EC 2.7.4.6). Catalysed by nucleoside-diphosphate kinase: 112174856, 112177837, 112180953.
